29394.120 (emmamglass/ProbioticsAndWomensHealth): genome-scale metabolic model of Dolosigranulum pigrum
File 29394.120.sbml in the GitHub repository emmamglass/ProbioticsAndWomensHealth.

The model has 898 reactions, 1020 metabolites and 592 genes. Metabolites by compartment: cytosol 969, extracellular 51.
The model file names no subsystems; reactions are grouped by the subsystem or pathway that their identifiers have in BiGG, VMH, KEGG or MetaCyc, so a group may be only a fragment of its pathway.

Subsystems (reactions, genes):
- Reactions with no subsystem: 83, 73
- Purine metabolism: 65, 73
- Pyrimidine metabolism: 60, 41
- Exchange and demand reactions: 52, 0
- Transport: 44, 0
- Fatty acid biosynthesis: 36, 15
- Glycolysis / Gluconeogenesis: 27, 41
- Metabolism of xenobiotics by cytochrome P450: 21, 3
- Fatty acid elongation: 20, 6
- Galactose metabolism: 19, 30
- Cysteine and methionine metabolism: 18, 22
- Amino sugar and nucleotide sugar metabolism: 17, 21
- One carbon pool by folate: 16, 13
- Fructose and mannose metabolism: 14, 22
- Starch and sucrose metabolism: 14, 15
- Pentose phosphate pathway: 14, 21
- Arginine and proline metabolism: 13, 16
- Valine, leucine and isoleucine degradation: 13, 6
- Glycine, serine and threonine metabolism: 13, 15
- Nicotinate and nicotinamide metabolism: 13, 16
- Terpenoid backbone biosynthesis: 12, 11
- Alanine, aspartate and glutamate metabolism: 12, 15
- Phenylalanine metabolism: 11, 15
- Biosynthesis of unsaturated fatty acids: 11, 4
- Thiamine metabolism: 10, 12
- Pyruvate metabolism: 10, 14
- Glycerophospholipid metabolism: 10, 10
- Pantothenate and CoA biosynthesis: 9, 7
- Tryptophan metabolism: 9, 9
- Folate biosynthesis: 9, 7
- Chlorocyclohexane and chlorobenzene degradation: 9, 2
- Drug metabolism - other enzymes: 8, 11
- Selenocompound metabolism: 7, 19
- Glycerolipid metabolism: 7, 10
- Histidine metabolism: 7, 5
- Chloroalkane and chloroalkene degradation: 7, 6
- Porphyrin and chlorophyll metabolism: 7, 9
- Propanoate metabolism: 7, 8
- Peptidoglycan biosynthesis: 7, 11
- Glyoxylate and dicarboxylate metabolism: 6, 12
- Fatty Acid Degradation: 6, 6
- Limonene and pinene degradation: 6, 4
- Methane metabolism: 6, 6
- Vitamin B6 metabolism: 5, 2
- Aminobenzoate degradation: 4, 8
- Nitrogen metabolism: 4, 8
- Riboflavin metabolism: 4, 9
- Lysine biosynthesis: 4, 13
- Sulfur metabolism: 4, 5
- Inositol phosphate metabolism: 4, 3
- Drug metabolism - cytochrome P450: 4, 2
- Glutathione metabolism: 3, 4
- Sphingolipid metabolism: 3, 6
- Streptomycin biosynthesis: 3, 8
- Citrate cycle (TCA cycle): 3, 8
- D-Glutamine and D-glutamate metabolism: 3, 3
- Valine, leucine and isoleucine biosynthesis: 3, 2
- Phenylalanine, tyrosine and tryptophan biosynthesis: 3, 3
- Biotin metabolism: 3, 3
- alpha-Linolenic acid metabolism: 3, 1
- Phenylpropanoid biosynthesis: 2, 2
- Aminoacyl-tRNA biosynthesis: 2, 4
- Lipopolysaccharide biosynthesis: 2, 2
- Arachidonic acid metabolism: 2, 1
- Pentose and glucuronate interconversions: 2, 2
- beta-Alanine metabolism: 2, 2
- Ascorbate and aldarate metabolism: 2, 6
- Taurine and hypotaurine metabolism: 2, 3
- Lipoic acid metabolism: 2, 4
- D-Alanine metabolism: 2, 2
- Carbon fixation in photosynthetic organisms: 2, 4
- Ubiquinone and other terpenoid-quinone biosynthesis: 2, 2
- Naphthalene degradation: 2, 2
- Tyrosine metabolism: 2, 2
- Benzoate degradation: 2, 2
- Geraniol degradation: 2, 1
- Cyanoamino acid metabolism: 2, 1
- Fluorobenzoate degradation: 2, 1
- Toluene degradation: 2, 1
- Styrene degradation: 1, 5
- pyruvate fermentation to acetate and lactate I: 1, 7
- lactose degradation II: 1, 2
- Biosynthesis of vancomycin group antibiotics: 1, 1
- glycerol degradation V: 1, 6
- Glycosphingolipid biosynthesis - ganglio series: 1, 1
- Steroid hormone biosynthesis: 1, 1
- base-degraded thiamine salvage: 1, 2
- molybdenum cofactor biosynthesis: 1, 2
- Biosynthesis of ansamycins: 1, 3
- ribose phosphorylation: 1, 1
- enterobacterial common antigen biosynthesis: 1, 1
- Caprolactam degradation: 1, 1
- superpathway of cytosolic glycolysis (plants), pyruvate dehydrogenase and TCA cycle: 1, 1
- Retinol metabolism: 1, 2
- unsaturated, even numbered fatty acid beta-oxidation: 1, 1
- Ether lipid metabolism: 1, 1
- Ethylbenzene degradation: 1, 1
- Butanoate metabolism: 1, 1
- cyanate degradation: 1, 1
- Synthesis and degradation of ketone bodies: 1, 1
- N-Glycan biosynthesis: 1, 1
- Biosynthesis of type II polyketide backbone: 1, 1
- iron reduction and absorption: 1, 0
- nitrate reduction V (assimilatory): 1, 0
- 4-aminophenol degradation: 1, 0
- L-lysine degradation XI (mammalian): 1, 0
- nitrite-dependent anaerobic methane oxidation: 1, 0
- nitrate reduction I (denitrification): 1, 0
- nitrogen fixation II (flavodoxin): 1, 0
- Tropane, piperidine and pyridine alkaloid biosynthesis: 1, 0
- nitrate reduction II (assimilatory): 1, 0
- Bisphenol degradation: 1, 0
- hydrogen production I: 1, 0
- 1,3-propanediol biosynthesis (engineered): 1, 0

Biomass reaction Biomass Reaction: 0.4 Protein biosynthesis + 0.15 RNA transcription + 0.05 DNA replication + 0.05 Lipid + 0.2 Cofactor Pool + 20 H2O + 20 ATP => Biomass + 20 ADP + 20 Phosphate